# Cardiolipin Biosynthesis CL(20:5(5Z,8Z,11Z,14Z,17Z)/18:1(9Z)/20:2(11Z,14Z)/18:1(9Z)) (SMP0321497)

Organism: Mus musculus
Category: Metabolite Pathway / Metabolic

## Summary
Cardiolipin (CL) is an important component of the inner mitochondrial membrane where it constitutes about 20% of the total lipid composition. It is essential for the optimal function of numerous enzymes that are involved in mitochondrial energy metabolism (Wikipedia). Cardiolipin biosynthesis occurs mainly in the mitochondria, but there also exists an alternative synthesis route for CDP-diacylglycerol that takes place in the endoplasmic reticulum. This second route may supplement this pathway. All membrane-localized enzymes are coloured dark green in the image. First, dihydroxyacetone phosphate (or glycerone phosphate) from glycolysis is used by the cytosolic enzyme glycerol-3-phosphate dehydrogenase [NAD(+)] to synthesize sn-glycerol 3-phosphate. Second, the mitochondrial outer membrane enzyme glycerol-3-phosphate acyltransferase esterifies an acyl-group to the sn-1 position of sn-glycerol 3-phosphate to form 1-acyl-sn-glycerol 3-phosphate (lysophosphatidic acid or LPA). Third, the enzyme 1-acyl-sn-glycerol-3-phosphate acyltransferase converts LPA into phosphatidic acid (PA or 1,2-diacyl-sn-glycerol 3-phosphate) by esterifying an acyl-group to the sn-2 position of the glycerol backbone. PA is then transferred to the inner mitochondrial membrane to continue cardiolipin synthesis. Fourth, magnesium-dependent phosphatidate cytidylyltransferase catalyzes the conversion of PA into CDP-diacylglycerol. Fifth, CDP-diacylglycerol--glycerol-3-phosphate 3-phosphatidyltransferase synthesizes phosphatidylglycerophosphate (PGP). Sixth, phosphatidylglycerophosphatase and protein-tyrosine phosphatase dephosphorylates PGP to form phosphatidylglycerol (PG). Last, cardiolipin synthase catalyzes the synthesis of cardiolipin by transferring a phosphatidyl group from a second CDP-diacylglycerol to PG. It requires a divalent metal cation cofactor.

## References
PMID 3027100, PMID 3755721, PMID 3015943, PMID 1721057, PMID 16682971, PMID 16141072